# 2-Acyl-sn-glycero-3-phosphoglycerol (N-C14:1) metabolism (SMP0693070)

Organism: Parabacteroides sp. D13
Category: Metabolite Pathway / Metabolic
Propagated by homology from SMP0653534

## Description
The metabolism of 1-Acyl-sn-glycero-3-phosphoethanolamine compounds represents a tightly coordinated sequence of biosynthetic and degradative processes that connect lipid metabolism with central carbon pathways such as glycolysis. The pathway typically begins with the formation of glycerol 3-phosphate, generated through the NADPH-dependent reduction of dihydroxyacetone phosphate (DHAP) by glycerol-3-phosphate dehydrogenase, linking the lipid pathway to glycolytic intermediates. This glycerol 3-phosphate then serves as a foundational scaffold for phospholipid biosynthesis. In the first acylation step, glycerol-3-phosphate acyltransferase transfers an acyl group from a corresponding acyl-CoA (such as lauroyl-, myristoyl-, or palmitoyl-CoA) to the sn-1 position, producing a lysophosphatidic acid (LysoPA) species. A second acyl chain, typically unsaturated, is added at the sn-2 position by 1-acylglycerol-3-phosphate O-acyltransferase, forming a fully acylated phosphatidic acid (PA). This PA is then activated by CDP-diglyceride synthetase using cytidine triphosphate (CTP) to yield CDP-diacylglycerol (CDP-DG), a key intermediate in the biosynthesis of phospholipids. Through the action of phosphatidylserine synthase, L-serine is incorporated to form phosphatidylserine (PS), which is subsequently decarboxylated by phosphatidylserine decarboxylase to produce phosphatidylethanolamine (PE). This PE can then undergo N-acylation of its ethanolamine headgroup, catalyzed by phospholipase A1, which transfers an additional acyl group (often saturated) from an acyl-CoA to form 1-Acyl-sn-glycero-3-phosphoethanolamine (N-acyl-PE). At this point, the N-acyl-PE molecule may function as a membrane-associated signaling or structural lipid. However, it can also be routed back into central metabolism. Glycerophosphoryl diester phosphodiesterase hydrolyzes the compound to yield 1-acyl-sn-glycerol 3-phosphate, ethanolamine, and a proton. The liberated ethanolamine is further catabolized by ethanolamine ammonia-lyase, which converts it into acetaldehyde and ammonia. Acetaldehyde is then oxidized by acetaldehyde dehydrogenase in the presence of NAD⁺ and Coenzyme A to form acetyl-CoA, a core metabolic intermediate that feeds directly into the TCA cycle or glycolysis via the acetyl-CoA.